Fatty acid biosynthesis in an organism or community that the file does not name
Subsystem of unknown_taxon_SEED_model (freiburgermsu/CommScores), a genome-scale metabolic model of an organism or community that the file does not name. It holds 35 reactions and 52 genes.
The model file names no subsystems; reactions are grouped by the subsystem or pathway that their identifiers have in BiGG, VMH, KEGG or MetaCyc, so a group may be only a fragment of its pathway.

- (R)-3-Hydroxyoctanoyl-[acyl-carrier protein] <=> H2O + (2E)-Octenoyl-[acp] in the cytosol. (3R)-3-Hydroxybutanoyl-[acyl-carrier-protein] hydro-lyase (EC 2.3.1.85, 2.3.1.86, 4.2.1.58), encoded by PP_S15_assembly.RAST.CDS.1008 or (PP_S15_assembly.RAST.CDS.2065 or PP_S15_assembly.RAST.CDS.2065_mRNA).
- NADH + H+ + (2E)-Octenoyl-[acp] => NAD + Octanoyl-ACP in the cytosol. Octanoyl acyl carrier protein malonyl CoA C acyltransferasedecarboxylating oxoacyl and enoyl reducing (EC 1.3.1.9, 2.3.1.86), encoded by PP_S15_assembly.RAST.CDS.1742.
- Octanoyl-ACP + Malonyl-acyl-carrierprotein- => CO2 + 3-oxodecanoyl-acp + ACP in the cytosol. Octanoyl acyl carrier protein malonyl acyl carrier protein C acyltransferase decarboxylating (EC 2.3.1.179, 2.3.1.180, 2.3.1.41), encoded by (PP_S15_assembly.RAST.CDS.2474 or PP_S15_assembly.RAST.CDS.2474_mRNA) or (PP_S15_assembly.RAST.CDS.1009 or PP_S15_assembly.RAST.CDS.1009_mRNA) or (PP_S15_assembly.RAST.CDS.396 or PP_S15_assembly.RAST.CDS.398) or (PP_S15_assembly.RAST.CDS.5494 or PP_S15_assembly.RAST.CDS.5494_mRNA).
- NADP + (R)-3-Hydroxydecanoyl-[acyl-carrier protein] <=> NADPH + H+ + 3-oxodecanoyl-acp in the cytosol. (3R)-3-Hydroxydecanoyl-[acyl-carrier-protein]:NADP+ oxidoreductase (EC 1.1.1.100, 2.3.1.85, 2.3.1.86), encoded by (PP_S15_assembly.RAST.CDS.232 or PP_S15_assembly.RAST.CDS.232_mRNA or PP_S15_assembly.RAST.CDS.2774 or PP_S15_assembly.RAST.CDS.2774_mRNA or PP_S15_assembly.RAST.CDS.359 or PP_S15_assembly.RAST.CDS.359_mRNA) or PP_S15_assembly.RAST.CDS.5492.
- CoA + H+ + hexadecanoyl-acp <=> Palmitoyl-CoA + ACP in the cytosol. Acyl carrier protein acetyltransferase, encoded by PP_S15_assembly.RAST.CDS.5491 or PP_S15_assembly.RAST.CDS.5491_mRNA.
- H+ + Malonyl-CoA + ACP <=> CoA + Malonyl-acyl-carrierprotein- in the cytosol. Malonyl CoA acyl carrier protein S malonyltransferase (EC 2.3.1.39, 2.3.1.85, 2.3.1.86), encoded by (PP_S15_assembly.RAST.CDS.5493 or PP_S15_assembly.RAST.CDS.5493_mRNA) and (PP_S15_assembly.RAST.CDS.5491 or PP_S15_assembly.RAST.CDS.5491_mRNA).
- Butyryl-ACP + Malonyl-acyl-carrierprotein- => CO2 + 3-Oxohexanoyl-[acp] + ACP in the cytosol. butyryl acyl carrier protein malonyl acyl carrier protein C acyltransferase decarboxylating (EC 2.3.1.179, 2.3.1.180, 2.3.1.41), encoded by (PP_S15_assembly.RAST.CDS.2474 or PP_S15_assembly.RAST.CDS.2474_mRNA) or (PP_S15_assembly.RAST.CDS.1009 or PP_S15_assembly.RAST.CDS.1009_mRNA) or (PP_S15_assembly.RAST.CDS.396 or PP_S15_assembly.RAST.CDS.398) or (PP_S15_assembly.RAST.CDS.5494 or PP_S15_assembly.RAST.CDS.5494_mRNA).
- NADP + D-3-Hydroxyhexanoyl-[acp] <=> NADPH + 3-Oxohexanoyl-[acp] in the cytosol. (3R)-3-Hydroxyhexanoyl-[acyl-carrier-protein]:NADP+ oxidoreductase (EC 1.1.1.100, 2.3.1.85, 2.3.1.86), encoded by (PP_S15_assembly.RAST.CDS.232 or PP_S15_assembly.RAST.CDS.232_mRNA or PP_S15_assembly.RAST.CDS.2774 or PP_S15_assembly.RAST.CDS.2774_mRNA or PP_S15_assembly.RAST.CDS.359 or PP_S15_assembly.RAST.CDS.359_mRNA) or PP_S15_assembly.RAST.CDS.5492.
- Acetyl-CoA + ACP <=> CoA + Acetyl-ACP in the cytosol. acetyl-CoA:[acyl-carrier-protein] S-acetyltransferase (EC 2.3.1.179, 2.3.1.180, 2.3.1.38), encoded by PP_S15_assembly.RAST.CDS.5493 or PP_S15_assembly.RAST.CDS.5493_mRNA.
- Malonyl-acyl-carrierprotein- + Acetyl-ACP => CO2 + Acetoacetyl-ACP + ACP in the cytosol. Acyl acyl carrier protein malonyl acyl carrier protein C acyltransferase decarboxylating (EC 2.3.1.179, 2.3.1.180, 2.3.1.41), encoded by (PP_S15_assembly.RAST.CDS.2474 or PP_S15_assembly.RAST.CDS.2474_mRNA) or (PP_S15_assembly.RAST.CDS.1009 or PP_S15_assembly.RAST.CDS.1009_mRNA) or (PP_S15_assembly.RAST.CDS.396 or PP_S15_assembly.RAST.CDS.398) or (PP_S15_assembly.RAST.CDS.5494 or PP_S15_assembly.RAST.CDS.5494_mRNA).
- NADP + (R)-3-Hydroxybutanoyl-[acyl-carrier protein] <=> NADPH + Acetoacetyl-ACP in the cytosol. (3R)-3-Hydroxybutanoyl-[acyl-carrier protein]:NADP+ oxidoreductase (EC 1.1.1.100, 2.3.1.85, 2.3.1.86), encoded by (PP_S15_assembly.RAST.CDS.232 or PP_S15_assembly.RAST.CDS.232_mRNA or PP_S15_assembly.RAST.CDS.2774 or PP_S15_assembly.RAST.CDS.2774_mRNA or PP_S15_assembly.RAST.CDS.359 or PP_S15_assembly.RAST.CDS.359_mRNA) or PP_S15_assembly.RAST.CDS.5492.
- H+ + Hexanoyl-ACP + Malonyl-acyl-carrierprotein- => CO2 + 3-oxooctanoyl-acp + ACP in the cytosol. hexanoyl acyl carrier protein malonyl acyl carrier protein C acyltransferase decarboxylating (EC 2.3.1.179, 2.3.1.180, 2.3.1.41), encoded by (PP_S15_assembly.RAST.CDS.2474 or PP_S15_assembly.RAST.CDS.2474_mRNA) or (PP_S15_assembly.RAST.CDS.1009 or PP_S15_assembly.RAST.CDS.1009_mRNA) or (PP_S15_assembly.RAST.CDS.396 or PP_S15_assembly.RAST.CDS.398) or (PP_S15_assembly.RAST.CDS.5494 or PP_S15_assembly.RAST.CDS.5494_mRNA).
- NADP + (R)-3-Hydroxyoctanoyl-[acyl-carrier protein] <=> NADPH + H+ + 3-oxooctanoyl-acp in the cytosol. (3R)-3-Hydroxyoctanoyl-[acyl-carrier-protein]:NADP+ oxidoreductase (EC 1.1.1.100, 2.3.1.85, 2.3.1.86), encoded by (PP_S15_assembly.RAST.CDS.232 or PP_S15_assembly.RAST.CDS.232_mRNA or PP_S15_assembly.RAST.CDS.2774 or PP_S15_assembly.RAST.CDS.2774_mRNA or PP_S15_assembly.RAST.CDS.359 or PP_S15_assembly.RAST.CDS.359_mRNA) or PP_S15_assembly.RAST.CDS.5492.
- Acetyl-CoA + Malonyl-acyl-carrierprotein- => CoA + CO2 + Acetoacetyl-ACP in the cytosol. FabH (EC 2.3.1.180), encoded by PP_S15_assembly.RAST.CDS.2474.
- Decanoyl-ACP + Malonyl-acyl-carrierprotein- => CO2 + 3-oxododecanoyl-acp + ACP in the cytosol. Decanoyl acyl carrier protein malonyl acyl carrier protein C acyltransferase decarboxylating (EC 2.3.1.179, 2.3.1.180, 2.3.1.41), encoded by (PP_S15_assembly.RAST.CDS.2474 or PP_S15_assembly.RAST.CDS.2474_mRNA) or (PP_S15_assembly.RAST.CDS.1009 or PP_S15_assembly.RAST.CDS.1009_mRNA) or (PP_S15_assembly.RAST.CDS.396 or PP_S15_assembly.RAST.CDS.398) or (PP_S15_assembly.RAST.CDS.5494 or PP_S15_assembly.RAST.CDS.5494_mRNA).
- NADP + D-3-Hydroxydodecanoyl-[acp] <=> NADPH + 3-oxododecanoyl-acp in the cytosol. (3R)-3-Hydroxydodecanoyl-[acyl-carrier-protein]:NADP+ oxidoreductase (EC 1.1.1.100, 2.3.1.85, 2.3.1.86), encoded by (PP_S15_assembly.RAST.CDS.232 or PP_S15_assembly.RAST.CDS.232_mRNA or PP_S15_assembly.RAST.CDS.2774 or PP_S15_assembly.RAST.CDS.2774_mRNA or PP_S15_assembly.RAST.CDS.359 or PP_S15_assembly.RAST.CDS.359_mRNA) or PP_S15_assembly.RAST.CDS.5492.
- Dodecanoyl-ACP + Malonyl-acyl-carrierprotein- => CO2 + 3-oxotetradecanoyl-acp + ACP in the cytosol. dodecanoyl acyl carrier protein malonyl acyl carrier protein C acyltransferase decarboxylating (EC 2.3.1.179, 2.3.1.180, 2.3.1.41), encoded by (PP_S15_assembly.RAST.CDS.2474 or PP_S15_assembly.RAST.CDS.2474_mRNA) or (PP_S15_assembly.RAST.CDS.1009 or PP_S15_assembly.RAST.CDS.1009_mRNA) or (PP_S15_assembly.RAST.CDS.396 or PP_S15_assembly.RAST.CDS.398) or (PP_S15_assembly.RAST.CDS.5494 or PP_S15_assembly.RAST.CDS.5494_mRNA).
- NADP + HMA <=> NADPH + 3-oxotetradecanoyl-acp in the cytosol. 3R 3 Hydroxytetradecanoyl acyl carrier protein NADP plus oxidoreductase (EC 1.1.1.100, 2.3.1.85, 2.3.1.86), encoded by (PP_S15_assembly.RAST.CDS.232 or PP_S15_assembly.RAST.CDS.232_mRNA or PP_S15_assembly.RAST.CDS.2774 or PP_S15_assembly.RAST.CDS.2774_mRNA or PP_S15_assembly.RAST.CDS.359 or PP_S15_assembly.RAST.CDS.359_mRNA) or PP_S15_assembly.RAST.CDS.5492.
- Myristoyl-ACP + Malonyl-acyl-carrierprotein- => CO2 + 3-oxohexadecanoyl-acp + ACP in the cytosol. Tetradecanoyl acyl carrier protein malonyl acyl carrier protein C acyltransferase decarboxylating (EC 2.3.1.179, 2.3.1.180, 2.3.1.41), encoded by (PP_S15_assembly.RAST.CDS.2474 or PP_S15_assembly.RAST.CDS.2474_mRNA) or (PP_S15_assembly.RAST.CDS.1009 or PP_S15_assembly.RAST.CDS.1009_mRNA) or (PP_S15_assembly.RAST.CDS.396 or PP_S15_assembly.RAST.CDS.398) or (PP_S15_assembly.RAST.CDS.5494 or PP_S15_assembly.RAST.CDS.5494_mRNA).
- NADP + R-3-hydroxypalmitoyl-acyl-carrierprotein- <=> NADPH + 3-oxohexadecanoyl-acp in the cytosol. (3R)-3-Hydroxypalmitoyl-[acyl-carrier-protein]:NADP+ oxidoreductase (EC 1.1.1.100, 2.3.1.85, 2.3.1.86), encoded by (PP_S15_assembly.RAST.CDS.232 or PP_S15_assembly.RAST.CDS.232_mRNA or PP_S15_assembly.RAST.CDS.2774 or PP_S15_assembly.RAST.CDS.2774_mRNA or PP_S15_assembly.RAST.CDS.359 or PP_S15_assembly.RAST.CDS.359_mRNA) or PP_S15_assembly.RAST.CDS.5492.
- (R)-3-Hydroxybutanoyl-[acyl-carrier protein] <=> H2O + But-2-enoyl-[acyl-carrier protein] in the cytosol. (3R)-3-Hydroxybutanoyl-[acyl-carrier-protein] hydro-lyase (EC 4.2.1.58), encoded by PP_S15_assembly.RAST.CDS.1008 or (PP_S15_assembly.RAST.CDS.2065 or PP_S15_assembly.RAST.CDS.2065_mRNA).
- NADH + 2 H+ + But-2-enoyl-[acyl-carrier protein] => NAD + Butyryl-ACP in the cytosol. Butyryl acyl carrier protein malonyl CoA C acyltransferasedecarboxylating oxoacyl and enoyl reducing (EC 1.3.1.9, 2.3.1.86), encoded by PP_S15_assembly.RAST.CDS.1742.
- HMA <=> H2O + (2E)-Tetradecenoyl-[acp] in the cytosol. (3R)-3-Hydroxypalmitoyl-[acyl-carrier-protein] hydro-lyase (EC 2.3.1.85, 2.3.1.86, 4.2.1.59), encoded by PP_S15_assembly.RAST.CDS.1008 or (PP_S15_assembly.RAST.CDS.2065 or PP_S15_assembly.RAST.CDS.2065_mRNA).
- NADH + 2 H+ + (2E)-Tetradecenoyl-[acp] => NAD + Myristoyl-ACP in the cytosol. Tetradecanoyl acyl carrier protein malonyl CoA C acyltransferasedecarboxylating oxoacyl and enoyl reducing (EC 1.3.1.9, 2.3.1.86), encoded by PP_S15_assembly.RAST.CDS.1742.
- D-3-Hydroxyhexanoyl-[acp] <=> H2O + (2E)-Hexenoyl-[acp] in the cytosol. (3R)-3-Hydroxybutanoyl-[acyl-carrier-protein] hydro-lyase (EC 2.3.1.85, 2.3.1.86, 4.2.1.58), encoded by PP_S15_assembly.RAST.CDS.1008 or (PP_S15_assembly.RAST.CDS.2065 or PP_S15_assembly.RAST.CDS.2065_mRNA).
- NADH + H+ + (2E)-Hexenoyl-[acp] => NAD + Hexanoyl-ACP in the cytosol. Hexanoyl acyl carrier protein malonyl CoA C acyltransferasedecarboxylating oxoacyl and enoyl reducing (EC 1.3.1.9, 2.3.1.86), encoded by PP_S15_assembly.RAST.CDS.1742.
- ATP + CoA + Palmitate => PPi + AMP + H+ + Palmitoyl-CoA in the cytosol. Palmitate:CoA ligase (AMP-forming) (EC 6.2.1.3), encoded by PP_S15_assembly.RAST.CDS.1549 or PP_S15_assembly.RAST.CDS.1549_mRNA or PP_S15_assembly.RAST.CDS.170 or PP_S15_assembly.RAST.CDS.170_mRNA or PP_S15_assembly.RAST.CDS.171 or PP_S15_assembly.RAST.CDS.171_mRNA or PP_S15_assembly.RAST.CDS.2329 or PP_S15_assembly.RAST.CDS.2329_mRNA or PP_S15_assembly.RAST.CDS.2330 or PP_S15_assembly.RAST.CDS.2330_mRNA or PP_S15_assembly.RAST.CDS.276 or PP_S15_assembly.RAST.CDS.276_mRNA or PP_S15_assembly.RAST.CDS.2773 or PP_S15_assembly.RAST.CDS.2773_mRNA or PP_S15_assembly.RAST.CDS.3271 or PP_S15_assembly.RAST.CDS.3453 or PP_S15_assembly.RAST.CDS.3453_mRNA or PP_S15_assembly.RAST.CDS.383 or PP_S15_assembly.RAST.CDS.383_mRNA or PP_S15_assembly.RAST.CDS.408 or PP_S15_assembly.RAST.CDS.408_mRNA or PP_S15_assembly.RAST.CDS.464 or PP_S15_assembly.RAST.CDS.464_mRNA.
- D-3-Hydroxydodecanoyl-[acp] <=> H2O + (2E)-Dodecenoyl-[acp] in the cytosol. (3R)-3-Hydroxybutanoyl-[acyl-carrier-protein] hydro-lyase (EC 2.3.1.85, 2.3.1.86, 4.2.1.58), encoded by PP_S15_assembly.RAST.CDS.1008 or (PP_S15_assembly.RAST.CDS.2065 or PP_S15_assembly.RAST.CDS.2065_mRNA).
- NADH + 2 H+ + (2E)-Dodecenoyl-[acp] => NAD + Dodecanoyl-ACP in the cytosol. Dodecanoyl acyl carrier protein malonyl CoA C acyltransferasedecarboxylating oxoacyl and enoyl reducing (EC 1.3.1.9, 2.3.1.86), encoded by PP_S15_assembly.RAST.CDS.1742.
- ATP + Acetyl-CoA + H2CO3 => ADP + Phosphate + H+ + Malonyl-CoA in the cytosol. Acetyl-CoA:carbon-dioxide ligase (ADP-forming) (EC 6.4.1.2), encoded by (PP_S15_assembly.RAST.CDS.5645 or PP_S15_assembly.RAST.CDS.5645_mRNA) or (PP_S15_assembly.RAST.CDS.2070 or PP_S15_assembly.RAST.CDS.2070_mRNA) or (PP_S15_assembly.RAST.CDS.5549 or PP_S15_assembly.RAST.CDS.5549_mRNA).
- R-3-hydroxypalmitoyl-acyl-carrierprotein- <=> H2O + (2E)-Hexadecenoyl-[acp] in the cytosol. (3R)-3-Hydroxypalmitoyl-[acyl-carrier-protein] hydro-lyase (EC 2.3.1.85, 2.3.1.86, 4.2.1.61), encoded by PP_S15_assembly.RAST.CDS.1008 or (PP_S15_assembly.RAST.CDS.2065 or PP_S15_assembly.RAST.CDS.2065_mRNA).
- NADH + H+ + (2E)-Hexadecenoyl-[acp] => NAD + hexadecanoyl-acp in the cytosol. Hexadecanoyl acyl carrier protein malonyl CoA C acyltransferasedecarboxylating oxoacyl and enoyl reducing (EC 1.3.1.9, 2.3.1.86), encoded by PP_S15_assembly.RAST.CDS.1742.
- (R)-3-Hydroxydecanoyl-[acyl-carrier protein] <=> H2O + H+ + (2E)-Decenoyl-[acp] in the cytosol. (3R)-3-Hydroxybutanoyl-[acyl-carrier-protein] hydro-lyase (EC 2.3.1.85, 2.3.1.86, 4.2.1.58), encoded by PP_S15_assembly.RAST.CDS.1008 or (PP_S15_assembly.RAST.CDS.2065 or PP_S15_assembly.RAST.CDS.2065_mRNA).
- NADH + 2 H+ + (2E)-Decenoyl-[acp] => NAD + Decanoyl-ACP in the cytosol. Decanoyl acyl carrier protein malonyl CoA C acyltransferasedecarboxylating oxoacyl and enoyl reducing (EC 1.3.1.9, 2.3.1.86), encoded by PP_S15_assembly.RAST.CDS.1742.
- (2E)-Decenoyl-[acp] <=> cis-3-Decenoyl-[acyl-carrier protein] in the cytosol. decenoyl-[acyl-carrier-protein] delta2-trans-delta3-cis-isomerase (EC 5.3.3.14), encoded by PP_S15_assembly.RAST.CDS.1008 or PP_S15_assembly.RAST.CDS.1008.